Model Exported from COBRA Toolbox (emilpaulitz/PCM): MetaCyc:L-valine biosynthesis
Organism: an organism or community that the file does not name
7 reactions and 10 genes.

1. L-Valine:2-oxoglutarate aminotransferase, EC 2.6.1.42
   alpha-Ketoglutarate, 2-Oxoglutarate + L-Valine <=> Glutamate + 3-Methyl-2-oxobutanoate  (chloroplast)
   Genes: KIW84_025056

2. 2,3-Dihydroxy-3-methylbutanoate hydro-lyase, EC 4.2.1.9
   (R)-2,3-dihydroxy-3-methylbutanoate <=> H2O, water + 3-Methyl-2-oxobutanoate  (chloroplast)
   Genes: KIW84_014941

3. (R)-2,3-Dihydroxy-3-methylbutanoate hydro-lyase, EC 4.2.1.9
   (R)-2,3-dihydroxy-3-methylbutanoate <=> H2O, water + 3-Methyl-2-oxobutanoate  (chloroplast)
   Genes: KIW84_014941

4. pyruvate:pyruvate acetaldehydetransferase (decarboxylating);, EC 2.2.1.6
   2 Pyruvate + H+, proton => CO2, carbon dioxide + 2-Acetolactate  (chloroplast)
   Genes: KIW84_015474 or KIW84_051701 or KIW84_051704 or lcl_JAMSHJ010000005.1_prot_KAI5404646.1_2439 or lcl_JAMSHJ010000005.1_prot_KAI5404649.1_2442

5. 2,3-Dihydroxy-3-methylbutanoate:NADP+ oxidoreductase (isomerizing), EC 1.1.1.86
   NADPH + H+, proton + 2-Acetolactate <=> NADP+ + (R)-2,3-dihydroxy-3-methylbutanoate  (chloroplast)
   Genes: KIW84_073675 or lcl_JAMSHJ010000007.1_prot_KAI5387673.1_5269 or lcl_JAMSHJ010000007.1_prot_KAI5387674.1_5270

6. (R)-2,3-dihydroxy-3-methylbutanoate:NADP+ oxidoreductase (isomerizing), EC 1.1.1.86
   NADP+ + (R)-2,3-dihydroxy-3-methylbutanoate <=> NADPH + H+, proton + 2-Acetolactate  (chloroplast)
   Genes: KIW84_073675 or lcl_JAMSHJ010000007.1_prot_KAI5387673.1_5269 or lcl_JAMSHJ010000007.1_prot_KAI5387674.1_5270

7. pyruvate:pyruvate acetaldehydetransferase (decarboxylating);, EC 2.2.1.6
   2 Pyruvate + H+, proton => CO2, carbon dioxide + 2-Acetolactate  (chloroplast)
   Genes: KIW84_015474 or KIW84_051701 or KIW84_051704 or lcl_JAMSHJ010000005.1_prot_KAI5404646.1_2439 or lcl_JAMSHJ010000005.1_prot_KAI5404649.1_2442